One subsystem of GCF_001425355 (apachecolab/GEM-Generation-Pipeline), a genome-scale metabolic model of an organism or community that the file does not name: 6 reactions and 4 genes.
The model file names no subsystems; reactions are grouped by the subsystem or pathway that their identifiers have in BiGG, VMH, KEGG or MetaCyc, so a group may be only a fragment of its pathway.

- 3-(4-Hydroxyphenyl)pyruvate + O2 → CO2 + Homogentisate in the cytosol. 4 Hydroxyphenylpyruvateoxygen oxidoreductase (EC 1.13.11.27), encoded by WP_055982759.1.
- Homogentisate + O2 → 4 Maleylacetoacetate + H+ in the cytosol. Homogentisateoxygen 1 2 oxidoreductase  decyclizing (EC 1.13.11.5), encoded by WP_055982763.1.
- 4 Maleylacetoacetate → 4 Fumarylacetoacetate in the cytosol. Maleylacetoacetate isomerase (EC 5.2.1.2), no gene assigned.
- 4 Fumarylacetoacetate + H2O → Acetoacetate + Fumarate + H+ in the cytosol. Fumarylacetoacetase (EC 3.7.1.2), encoded by WP_055982756.1.
- 2-Hydroxyhepta-2-4-dienedioate ⇌ 2-Oxohept-3-ene-1,7-dioate in the cytosol. 2-hydroxyhepta-2,4-diene-1,7-dioate isomerase, encoded by WP_055979796.1.
- 2-Oxohept-3-ene-1,7-dioate + H2O → 2,4-Dihydroxyhept-2-enedioate in the cytosol. 2-oxo-hept-3-ene-1,7-dioate hydratase (EC 4.2.1.-), no gene assigned.

Genes: WP_055982759.1, WP_055982756.1, WP_055982763.1, WP_055979796.1

Subsystem: Tyrosine metabolism